A KEGG organism pathway
Organism: Clostridium tetani E88 (Prokaryotes > Bacteria > Clostridia > Clostridium)
Genes are placed on KEGG's reference pathway by orthology. The organism may not use every step.

## Reaction sequence 1 (genes listed for only part of it)
1. Triacylglycerol => 1,2-Diacyl-sn-glycerol. Triacylglycerol + H2O <=> 1,2-Diacyl-sn-glycerol + Fatty acid (R02250, EC 3.1.1.3). Catalysed by triacylglycerol lipase: CTC_00947.
2. 1,2-Diacyl-sn-glycerol => 1-Acylglycerol. 1,2-Diacyl-sn-glycerol + H2O <=> 1-Acylglycerol + Fatty acid (R02687, EC 3.1.1.3). Catalysed by triacylglycerol lipase: CTC_00947.
3. 1-Acylglycerol => Glycerol. Reaction R01351. No gene is listed for this step.

## Further reactions
1-Acyl-sn-glycerol 3-phosphate => Phosphatidate. Phosphatidate + CoA <=> 1-Acyl-sn-glycerol 3-phosphate + Acyl-CoA (R02241, EC 2.3.1.51). Catalysed by 1-acyl-sn-glycerol-3-phosphate acyltransferase: CTC_00354, CTC_00551.
Glycerol => sn-Glycerol 3-phosphate. ATP + Glycerol <=> ADP + sn-Glycerol 3-phosphate (R00847, EC 2.7.1.30). Catalysed by glycerol kinase: CTC_01758, CTC_02462.
1,2-Diacyl-sn-glycerol => Phosphatidate. ATP + 1,2-Diacyl-sn-glycerol <=> ADP + Phosphatidate (R02240, EC 2.7.1.107). Catalysed by diacylglycerol kinase (ATP): CTC_02020.
1,2-Diacyl-sn-glycerol => 3-D-Glucosyl-1,2-diacylglycerol. UDP-glucose + 1,2-Diacyl-sn-glycerol <=> UDP + 3-D-Glucosyl-1,2-diacylglycerol (R02689, EC 2.4.1.315). Catalysed by processive 1,2-diacylglycerol beta-glucosyltransferase: CTC_00289.
3-D-Glucosyl-1,2-diacylglycerol => Diglucosyldiacylglycerol. 3-D-Glucosyl-1,2-diacylglycerol + UDP-glucose <=> Diglucosyldiacylglycerol + UDP (R04377, EC 2.4.1.315). Catalysed by processive 1,2-diacylglycerol beta-glucosyltransferase: CTC_00289.
Diglucosyldiacylglycerol => Glycerophosphoglycoglycerolipid. Phosphatidylglycerol + Diglucosyldiacylglycerol <=> 1,2-Diacyl-sn-glycerol + Glycerophosphoglycoglycerolipid (R05081, EC 2.7.8.20). Catalysed by lipoteichoic acid synthase: CTC_00539, CTC_01028, CTC_01943.
alpha-Kojibiosyldiacylglycerol => Glycerophosphoglycoglycerolipid. Phosphatidylglycerol + alpha-Kojibiosyldiacylglycerol <=> 1,2-Diacyl-sn-glycerol + Glycerophosphoglycoglycerolipid (R10849, EC 2.7.8.20). Catalysed by lipoteichoic acid synthase: CTC_00539, CTC_01028, CTC_01943.
Glycerol <=> Glycerone. Glycerol + NAD+ <=> Glycerone + NADH + H+ (R01034, EC 1.1.1.6). Catalysed by glycerol dehydrogenase: CTC_00596.
Glycerone => Glycerone phosphate. Phosphoenolpyruvate + Glycerone <=> Pyruvate + Glycerone phosphate (R01012, EC 2.7.1.121). Catalysed by phosphoenolpyruvate---glycerone phosphotransferase subunit DhaK: CTC_01762; phosphoenolpyruvate---glycerone phosphotransferase subunit DhaL: CTC_01761; phosphoenolpyruvate---glycerone phosphotransferase subunit DhaM: CTC_01760.
D-Glyceraldehyde <=> D-Glycerate. D-Glyceraldehyde + NAD+ + H2O <=> D-Glycerate + NADH + H+ (R01752, EC 1.2.1.3). Catalysed by aldehyde dehydrogenase (NAD+): ywdH (CTC_02523).
D-Glycerate => 2-Phospho-D-glycerate. D-Glycerate + ATP <=> 2-Phospho-D-glycerate + ADP (R08572, EC 2.7.1.165). Catalysed by glycerate 2-kinase: CTC_00702.
Acyl-[acyl-carrier protein] => Acyl phosphate. Acyl-[acyl-carrier protein] + Orthophosphate <=> Acyl phosphate + Acyl-carrier protein (R12240, EC 2.3.1.274). Catalysed by phosphate acyltransferase: plsX (CTC_01242).

The pathway described above: Glycerolipid metabolism - Clostridium tetani E88
KEGG pathway ctc00561
Class: Metabolism > Lipid metabolism
